A KEGG organism pathway
Organism: Arcobacter aquimarinus (Prokaryotes > Bacteria > Campylobacterota > Arcobacter) (part 4 of 6)
Projected from a reference pathway through KEGG orthologs, so not all of it need apply to this organism.

Reaction sequence 47 (genes listed for only part of it):
(6) 2-C-Methyl-D-erythritol 2,4-cyclodiphosphate <=> 1-Hydroxy-2-methyl-2-butenyl 4-diphosphate. 2-C-Methyl-D-erythritol 2,4-cyclodiphosphate + 2 Reduced ferredoxin <=> 1-Hydroxy-2-methyl-2-butenyl 4-diphosphate + H2O + 2 Oxidized ferredoxin (R08689, EC 1.17.7.1). Catalysed by (E)-4-hydroxy-3-methylbut-2-enyl-diphosphate synthase: ispG (AAQM_1764). Alternatively: 1-Hydroxy-2-methyl-2-butenyl 4-diphosphate + H2O + Oxidized flavodoxin <=> 2-C-Methyl-D-erythritol 2,4-cyclodiphosphate + Reduced flavodoxin (R10859, EC 1.17.7.3). Catalysed by (E)-4-hydroxy-3-methylbut-2-enyl-diphosphate synthase: ispG.
(7) 1-Hydroxy-2-methyl-2-butenyl 4-diphosphate <=> Isopentenyl diphosphate. 1-Hydroxy-2-methyl-2-butenyl 4-diphosphate + 2 Reduced ferredoxin + 2 H+ <=> Isopentenyl diphosphate + 2 Oxidized ferredoxin + H2O (R05884, EC 1.17.7.4). Catalysed by 4-hydroxy-3-methylbut-2-en-1-yl diphosphate reductase: ispH (AAQM_2230).
(8) Isopentenyl diphosphate <=> Dimethylallyl diphosphate. Reaction R01123. No gene is listed for this step.

Reaction sequence 48 (genes listed for only part of it):
(1) Cob(II)yrinate a,c diamide <=> Adenosyl cobyrinate a,c diamide. Reaction R12184. No gene is listed for this step.
(2) Adenosyl cobyrinate a,c diamide <=> Adenosyl cobyrinate hexaamide. Adenosyl cobyrinate a,c diamide + 4 L-Glutamine + 4 ATP + 4 H2O <=> Adenosyl cobyrinate hexaamide + 4 L-Glutamate + 4 Orthophosphate + 4 ADP (R05225, EC 6.3.5.10). Catalysed by adenosylcobyric acid synthase: cbiP (AAQM_2325).
(3) Adenosyl cobyrinate hexaamide <=> Adenosyl cobinamide. ATP + Adenosyl cobyrinate hexaamide + (R)-1-Aminopropan-2-ol <=> ADP + Orthophosphate + Adenosyl cobinamide (R07302, EC 6.3.1.10). Catalysed by adenosylcobinamide-phosphate synthase: cbiB (AAQM_2323).
(4) Adenosyl cobinamide <=> Adenosyl cobinamide phosphate. Adenosyl cobinamide + ATP <=> Adenosyl cobinamide phosphate + ADP (R05221, EC 2.7.1.156). Catalysed by adenosylcobinamide kinase / adenosylcobinamide-phosphate guanylyltransferase: cobU (AAQM_2333). Alternatively: Adenosyl cobinamide + GTP <=> Adenosyl cobinamide phosphate + GDP (R06558, EC 2.7.1.156). Catalysed by adenosylcobinamide kinase / adenosylcobinamide-phosphate guanylyltransferase: cobU.
Alternative to steps 3-4: Adenosyl cobyrinate hexaamide <=> Adenosyl cobinamide phosphate. Adenosyl cobyrinate hexaamide + D-1-Aminopropan-2-ol O-phosphate + ATP <=> Adenosyl cobinamide phosphate + ADP + Orthophosphate (R06529, EC 6.3.1.10). Catalysed by adenosylcobinamide-phosphate synthase: cbiB.
(5) Adenosyl cobinamide phosphate <=> Adenosine-GDP-cobinamide. Adenosyl cobinamide phosphate + GTP <=> Adenosine-GDP-cobinamide + Diphosphate (R05222, EC 2.7.7.62). Catalysed by adenosylcobinamide kinase / adenosylcobinamide-phosphate guanylyltransferase: cobU.
(6) New starting compound: Dimethylbenzimidazole <=> N1-(5-Phospho-alpha-D-ribosyl)-5,6-dimethylbenzimidazole. Reaction R04148. No gene is listed for this step.
(7) N1-(5-Phospho-alpha-D-ribosyl)-5,6-dimethylbenzimidazole <=> alpha-Ribazole. Reaction R04594. No gene is listed for this step.
(8) Adenosine-GDP-cobinamide + alpha-Ribazole <=> Cobamide coenzyme. Cobamide coenzyme + GMP <=> Adenosine-GDP-cobinamide + alpha-Ribazole (R05223, EC 2.7.8.26). Catalysed by adenosylcobinamide-GDP ribazoletransferase: cobS (AAQM_2332).

Reaction sequence 49:
(1) L-Glutamine <=> Carbamoyl phosphate. 2 ATP + L-Glutamine + HCO3- + H2O <=> 2 ADP + Orthophosphate + L-Glutamate + Carbamoyl phosphate (R00575, EC 6.3.5.5). Catalysed by carbamoyl-phosphate synthase large subunit: carB (AAQM_1512); carbamoyl-phosphate synthase small subunit: carA (AAQM_0114).
(2) Carbamoyl phosphate <=> N-Carbamoyl-L-aspartate. Carbamoyl phosphate + L-Aspartate <=> Orthophosphate + N-Carbamoyl-L-aspartate (R01397, EC 2.1.3.2). Catalysed by aspartate carbamoyltransferase catalytic subunit: pyrB (AAQM_0327).
(3) N-Carbamoyl-L-aspartate <=> (S)-Dihydroorotate. (S)-Dihydroorotate + H2O <=> N-Carbamoyl-L-aspartate (R01993, EC 3.5.2.3). Catalysed by dihydroorotase: pyrC (AAQM_0267), AAQM_0757.
(4) (S)-Dihydroorotate <=> Orotate. (S)-Dihydroorotate + Quinone <=> Orotate + Hydroquinone (R01868, EC 1.3.5.2). Catalysed by dihydroorotate dehydrogenase: pyrD (AAQM_0902).
(5) Orotate + 5-Phospho-alpha-D-ribose 1-diphosphate <=> Orotidine 5'-phosphate. Orotidine 5'-phosphate + Diphosphate <=> Orotate + 5-Phospho-alpha-D-ribose 1-diphosphate (R01870, EC 2.4.2.10). Catalysed by orotate phosphoribosyltransferase: pyrE (AAQM_2469).
(6) Orotidine 5'-phosphate <=> UMP. Orotidine 5'-phosphate <=> UMP + CO2 (R00965, EC 4.1.1.23). Catalysed by orotidine-5'-phosphate decarboxylase: pyrF (AAQM_2038).

Reaction sequence 50 (genes listed for only part of it):
(1) Sulfur-carrier protein <=> Adenylyl-[sulfur-carrier protein]. Reaction R07459. No gene is listed for this step.
(2) Adenylyl-[sulfur-carrier protein] <=> Thiocarboxy-[sulfur-carrier protein]. [Enzyme]-S-sulfanylcysteine + Adenylyl-[sulfur-carrier protein] + Reduced acceptor <=> AMP + Thiocarboxy-[sulfur-carrier protein] + [Enzyme]-cysteine + Acceptor (R07461, EC 2.8.1.4). Catalysed by tRNA uracil 4-sulfurtransferase: thiI (AAQM_1628).
(3) New starting compound: L-Tyrosine <=> Iminoglycine. Reaction R10246. No gene is listed for this step.
(4) 1-Deoxy-D-xylulose 5-phosphate + Iminoglycine + Thiocarboxy-[sulfur-carrier protein] <=> 2-[(2R,5Z)-2-Carboxy-4-methylthiazol-5(2H)-ylidene]ethyl phosphate. 1-Deoxy-D-xylulose 5-phosphate + Iminoglycine + Thiocarboxy-[sulfur-carrier protein] <=> 2-[(2R,5Z)-2-Carboxy-4-methylthiazol-5(2H)-ylidene]ethyl phosphate + Sulfur-carrier protein + 2 H2O (R10247, EC 2.8.1.10). Catalysed by thiazole synthase: thiG (AAQM_0222).
(5) 2-[(2R,5Z)-2-Carboxy-4-methylthiazol-5(2H)-ylidene]ethyl phosphate <=> 2-(2-Carboxy-4-methylthiazol-5-yl)ethyl phosphate. Reaction R09977. No gene is listed for this step.
(6) New starting compound: Aminoimidazole ribotide <=> 4-Amino-2-methyl-5-(phosphooxymethyl)pyrimidine. Aminoimidazole ribotide + S-Adenosyl-L-methionine <=> 4-Amino-2-methyl-5-(phosphooxymethyl)pyrimidine + 5'-Deoxyadenosine + L-Methionine + Formate + CO (R03472, EC 4.1.99.17). Catalysed by phosphomethylpyrimidine synthase: thiC (AAQM_0121).
(7) 4-Amino-2-methyl-5-(phosphooxymethyl)pyrimidine <=> 4-Amino-5-hydroxymethyl-2-methylpyrimidine diphosphate. Reaction R04509. No gene is listed for this step.
(8) 4-Amino-5-hydroxymethyl-2-methylpyrimidine diphosphate + 2-(2-Carboxy-4-methylthiazol-5-yl)ethyl phosphate <=> Thiamin monophosphate. 4-Amino-5-hydroxymethyl-2-methylpyrimidine diphosphate + 2-(2-Carboxy-4-methylthiazol-5-yl)ethyl phosphate <=> Thiamin monophosphate + Diphosphate + CO2 (R10712, EC 2.5.1.3). Catalysed by thiamine-phosphate pyrophosphorylase: thiE (AAQM_0512), AAQM_2208.
(9) Thiamin monophosphate <=> Thiamin diphosphate. ATP + Thiamin monophosphate <=> ADP + Thiamin diphosphate (R00617, EC 2.7.4.16). Catalysed by thiamine-monophosphate kinase: thiL (AAQM_0782).

Reaction sequence 51 (genes listed for only part of it):
(1) UDP <=> dUDP. Reaction R02018 (nrdA, nrdB), as in step 7 of reaction sequence 10.
(2) dUDP <=> dUTP. Reaction R02331 (ndk), as in step 8 of reaction sequence 10.
(3) dUTP <=> dUMP. Reaction R02100. No gene is listed for this step.
(4) dUMP <=> dTMP. 5,10-Methylenetetrahydrofolate + dUMP + NADPH + H+ <=> Tetrahydrofolate + dTMP + NADP+ (R06613, EC 2.1.1.148). Catalysed by thymidylate synthase (FAD): thy (AAQM_2538).
(5) dTMP <=> dTDP. ATP + dTMP <=> ADP + dTDP (R02094, EC 2.7.4.9). Catalysed by dTMP kinase: tmk (AAQM_1062).
(6) dTDP <=> dTTP. ATP + dTDP <=> ADP + dTTP (R02093, EC 2.7.4.6). Catalysed by nucleoside-diphosphate kinase: ndk.

Reaction sequence 52 (genes listed for only part of it):
(1) Sedoheptulose 7-phosphate <=> D-glycero-beta-D-manno-Heptose 7-phosphate (R05645, EC 5.3.1.28). Catalysed by D-sedoheptulose 7-phosphate isomerase: gmhA (AAQM_1968).
(2) D-glycero-beta-D-manno-Heptose 7-phosphate <=> D-glycero-beta-D-manno-Heptose 1,7-bisphosphate. ATP + D-glycero-beta-D-manno-Heptose 7-phosphate <=> ADP + D-glycero-beta-D-manno-Heptose 1,7-bisphosphate (R05646, EC 2.7.1.167). Catalysed by D-beta-D-heptose 7-phosphate kinase / D-beta-D-heptose 1-phosphate adenosyltransferase: waaE (AAQM_1967).
(3) D-glycero-beta-D-manno-Heptose 1,7-bisphosphate <=> D-glycero-beta-D-manno-Heptose 1-phosphate. Reaction R05647. No gene is listed for this step.
(4) D-glycero-beta-D-manno-Heptose 1-phosphate <=> ADP-D-glycero-beta-D-manno-heptose. ATP + D-glycero-beta-D-manno-Heptose 1-phosphate <=> Diphosphate + ADP-D-glycero-beta-D-manno-heptose (R05644, EC 2.7.7.70). Catalysed by D-beta-D-heptose 7-phosphate kinase / D-beta-D-heptose 1-phosphate adenosyltransferase: waaE.
(5) ADP-D-glycero-beta-D-manno-heptose <=> ADP-L-glycero-beta-D-manno-heptose (R05176, EC 5.1.3.20). Catalysed by ADP-L-glycero-D-manno-heptose 6-epimerase: waaD (AAQM_1966).

Reaction sequence 53 (genes listed for only part of it):
(1) D-Erythrose 4-phosphate <=> 4-Phospho-D-erythronate. Reaction R01825. No gene is listed for this step.
(2) 4-Phospho-D-erythronate <=> 2-Oxo-3-hydroxy-4-phosphobutanoate. Reaction R04210. No gene is listed for this step.
(3) 2-Oxo-3-hydroxy-4-phosphobutanoate <=> O-Phospho-4-hydroxy-L-threonine. Reaction R05085. No gene is listed for this step.
(4) O-Phospho-4-hydroxy-L-threonine <=> 2-Amino-3-oxo-4-phosphonooxybutyrate. O-Phospho-4-hydroxy-L-threonine + NAD+ <=> 2-Amino-3-oxo-4-phosphonooxybutyrate + NADH + H+ (R05681, EC 1.1.1.262). Catalysed by 4-hydroxythreonine-4-phosphate dehydrogenase: pdxA (AAQM_1772).
(5) 2-Amino-3-oxo-4-phosphonooxybutyrate <=> 3-Amino-2-oxopropyl phosphate. 2-Amino-3-oxo-4-phosphonooxybutyrate <=> 3-Amino-2-oxopropyl phosphate + CO2 (R07406, EC 1.1.1.262). Catalysed by 4-hydroxythreonine-4-phosphate dehydrogenase: pdxA.
(6) 3-Amino-2-oxopropyl phosphate <=> Pyridoxine phosphate. 3-Amino-2-oxopropyl phosphate + 1-Deoxy-D-xylulose 5-phosphate <=> Pyridoxine phosphate + Orthophosphate + 2 H2O (R05838, EC 2.6.99.2). Catalysed by pyridoxine 5-phosphate synthase: pdxJ (AAQM_1771).
(7) Pyridoxine phosphate <=> Pyridoxal phosphate. Pyridoxine phosphate + Oxygen <=> Hydrogen peroxide + Pyridoxal phosphate (R00278, EC 1.4.3.5). Catalysed by pyridoxamine 5'-phosphate oxidase: pdxH (AAQM_0754).

Reaction sequence 54 (genes listed for only part of it):
(1) AMP <=> IMP. Reaction R00181. No gene is listed for this step.
(2) IMP <=> Inosine. IMP + H2O <=> Inosine + Orthophosphate (R01126, EC 3.1.3.5). Catalysed by 5'/3'-nucleotidase: umpG (AAQM_2453).
(3) From the substrate of step 1: AMP <=> Adenosine. AMP + H2O <=> Adenosine + Orthophosphate (R00183, EC 3.1.3.5). Catalysed by 5'/3'-nucleotidase: umpG.
(4) Adenosine <=> Inosine. Adenosine + H2O <=> Inosine + Ammonia (R01560, EC 3.5.4.4). Catalysed by purine-nucleoside/S-methyl-5'-thioadenosine phosphorylase / adenosine deaminase: AAQM_1322.
(5) Inosine <=> Hypoxanthine. Inosine + Orthophosphate <=> Hypoxanthine + alpha-D-Ribose 1-phosphate (R01863, EC 2.4.2.1). Catalysed by purine-nucleoside/S-methyl-5'-thioadenosine phosphorylase / adenosine deaminase: AAQM_1322; purine/pyrimidine-nucleoside phosphorylase: AAQM_0863, AAQM_1582.
(6) Hypoxanthine <=> Xanthine. Reaction R01768 or R01769. No gene is listed for this step.
(7) Xanthine <=> Urate. Reaction R02103 or R02107. No gene is listed for this step.

Reaction sequence 55 (genes listed for only part of it):
(1) D-Glucose 1-phosphate <=> CDP-glucose. CTP + D-Glucose 1-phosphate <=> Diphosphate + CDP-glucose (R00956, EC 2.7.7.33). Catalysed by glucose-1-phosphate cytidylyltransferase: AAQM_2031.
(2) CDP-glucose <=> CDP-4-dehydro-6-deoxy-D-glucose. CDP-glucose <=> CDP-4-dehydro-6-deoxy-D-glucose + H2O (R02426, EC 4.2.1.45). Catalysed by CDP-glucose 4,6-dehydratase: AAQM_2030.
(3) CDP-4-dehydro-6-deoxy-D-glucose <=> CDP-4-dehydro-3,6-dideoxy-D-glucose. CDP-4-dehydro-3,6-dideoxy-D-glucose + NAD+ + H2O <=> CDP-4-dehydro-6-deoxy-D-glucose + NADH + H+ (R03391, EC 1.17.1.1). Catalysed by CDP-4-dehydro-6-deoxyglucose reductase, E1: AAQM_2026. Alternatively: CDP-4-dehydro-3,6-dideoxy-D-glucose + NADP+ + H2O <=> CDP-4-dehydro-6-deoxy-D-glucose + NADPH + H+ (R03392, EC 1.17.1.1). Catalysed by CDP-4-dehydro-6-deoxyglucose reductase, E1: AAQM_2026.
(4) CDP-4-dehydro-3,6-dideoxy-D-glucose <=> CDP-abequose. Reaction R08711. No gene is listed for this step.

Reaction sequence 56 (genes listed for only part of it):
(1) UDP-N-acetyl-alpha-D-glucosamine <=> UDP-N-acetyl-2-amino-2-deoxy-D-glucuronate. UDP-N-acetyl-alpha-D-glucosamine + 2 NAD+ + H2O <=> UDP-N-acetyl-2-amino-2-deoxy-D-glucuronate + 2 NADH + 2 H+ (R00421, EC 1.1.1.136). Catalysed by UDP-N-acetyl-D-glucosamine/UDP-N-acetyl-D-galactosamine dehydrogenase: AAQM_2035.
(2) UDP-N-acetyl-2-amino-2-deoxy-D-glucuronate <=> UDP-2-acetamido-2-deoxy-alpha-D-ribo-hex-3-uluronate. UDP-N-acetyl-2-amino-2-deoxy-D-glucuronate + NAD+ <=> UDP-2-acetamido-2-deoxy-alpha-D-ribo-hex-3-uluronate + NADH + H+ (R10140, EC 1.1.1.335). Catalysed by UDP-N-acetyl-2-amino-2-deoxyglucuronate dehydrogenase: AAQM_2034.
(3) UDP-2-acetamido-2-deoxy-alpha-D-ribo-hex-3-uluronate <=> UDP-2-acetamido-3-amino-2,3-dideoxy-alpha-D-glucuronate. UDP-2-acetamido-2-deoxy-alpha-D-ribo-hex-3-uluronate + L-Glutamate <=> UDP-2-acetamido-3-amino-2,3-dideoxy-alpha-D-glucuronate + 2-Oxoglutarate (R10141, EC 2.6.1.98). Catalysed by UDP-2-acetamido-2-deoxy-ribo-hexuluronate aminotransferase: AAQM_2032.
(4) UDP-2-acetamido-3-amino-2,3-dideoxy-alpha-D-glucuronate <=> UDP-2,3-diacetamido-2,3-dideoxy-alpha-D-glucuronate. Acetyl-CoA + UDP-2-acetamido-3-amino-2,3-dideoxy-alpha-D-glucuronate <=> CoA + UDP-2,3-diacetamido-2,3-dideoxy-alpha-D-glucuronate (R10100, EC 2.3.1.201). Catalysed by UDP-2-acetamido-3-amino-2,3-dideoxy-glucuronate N-acetyltransferase: AAQM_2033.
(5) UDP-2,3-diacetamido-2,3-dideoxy-alpha-D-glucuronate <=> UDP-2,3-diacetamido-2,3-dideoxy-alpha-D-mannuronate. Reaction R09600. No gene is listed for this step.

Reaction sequence 57 (genes listed for only part of it):
(1) UDP-N-acetyl-alpha-D-glucosamine <=> UDP-2-acetamido-2,6-dideoxy-beta-L-arabino-hexos-4-ulose. UDP-N-acetyl-alpha-D-glucosamine <=> UDP-2-acetamido-2,6-dideoxy-beta-L-arabino-hexos-4-ulose + H2O (R09697, EC 4.2.1.115). Catalysed by UDP-N-acetylglucosamine 4,6-dehydratase: pseB (AAQM_2376).
(2) UDP-2-acetamido-2,6-dideoxy-beta-L-arabino-hexos-4-ulose <=> UDP-4-amino-4,6-dideoxy-N-acetyl-beta-L-altrosamine. Reaction R09825. No gene is listed for this step.
(3) UDP-4-amino-4,6-dideoxy-N-acetyl-beta-L-altrosamine <=> UDP-2,4-bis(acetamido)-2,4,6-trideoxy-beta-L-altropyranose. Reaction R09842. No gene is listed for this step.
(4) UDP-2,4-bis(acetamido)-2,4,6-trideoxy-beta-L-altropyranose <=> 2,4-Bis(acetamido)-2,4,6-trideoxy-beta-L-altropyranose. UDP-2,4-bis(acetamido)-2,4,6-trideoxy-beta-L-altropyranose + H2O <=> 2,4-Bis(acetamido)-2,4,6-trideoxy-beta-L-altropyranose + UDP (R09834, EC 3.6.1.57). Catalysed by UDP-2,4-diacetamido-2,4,6-trideoxy-beta-L-altropyranose hydrolase: pseG (AAQM_2373).
(5) 2,4-Bis(acetamido)-2,4,6-trideoxy-beta-L-altropyranose <=> Pseudaminic acid. 2,4-Bis(acetamido)-2,4,6-trideoxy-beta-L-altropyranose + Phosphoenolpyruvate + H2O <=> Pseudaminic acid + Orthophosphate (R09841, EC 2.5.1.97). Catalysed by pseudaminic acid synthase: pseI (AAQM_2371).
(6) Pseudaminic acid <=> CMP-pseudaminic acid. Pseudaminic acid + CTP <=> CMP-pseudaminic acid + Diphosphate (R09843, EC 2.7.7.81). Catalysed by pseudaminic acid cytidylyltransferase: pseF (AAQM_2374).

Reaction sequence 58:
(1) Chorismate <=> Prephenate (R01715, EC 5.4.99.5). Catalysed by chorismate mutase / prephenate dehydratase: AAQM_0990, pheA (AAQM_2282).
(2) Prephenate <=> 3-(4-Hydroxyphenyl)pyruvate. Prephenate + NAD+ <=> 3-(4-Hydroxyphenyl)pyruvate + CO2 + NADH + H+ (R01728, EC 1.3.1.12). Catalysed by prephenate dehydrogenase: tyrA (AAQM_1274).
(3) 3-(4-Hydroxyphenyl)pyruvate <=> L-Tyrosine. L-Tyrosine + 2-Oxoglutarate <=> 3-(4-Hydroxyphenyl)pyruvate + L-Glutamate (R00734, EC 2.6.1.1, 2.6.1.9). Catalysed by aspartate aminotransferase: aspB (AAQM_0956); histidinol-phosphate aminotransferase: hisC.

Reaction sequence 59:
(1) Dimethylallyl diphosphate + Isopentenyl diphosphate <=> Geranyl diphosphate. Dimethylallyl diphosphate + Isopentenyl diphosphate <=> Diphosphate + Geranyl diphosphate (R01658, EC 2.5.1.1). Catalysed by geranylgeranyl diphosphate synthase, type II: ispA (AAQM_0493).
(2) Geranyl diphosphate + Isopentenyl diphosphate <=> trans,trans-Farnesyl diphosphate. Geranyl diphosphate + Isopentenyl diphosphate <=> Diphosphate + trans,trans-Farnesyl diphosphate (R02003, EC 2.5.1.10). Catalysed by geranylgeranyl diphosphate synthase, type II: ispA.
(3) trans,trans-Farnesyl diphosphate + Isopentenyl diphosphate <=> Geranylgeranyl diphosphate. trans,trans-Farnesyl diphosphate + Isopentenyl diphosphate <=> Diphosphate + Geranylgeranyl diphosphate (R02061, EC 2.5.1.29). Catalysed by geranylgeranyl diphosphate synthase, type II: ispA.

Reaction sequence 60 (genes listed for only part of it):
(1) L-Arginine <=> Agmatine. L-Arginine <=> Agmatine + CO2 (R00566, EC 4.1.1.19). Catalysed by arginine decarboxylase: speA (AAQM_1060).
(2) Agmatine <=> Putrescine. Agmatine + H2O <=> Putrescine + Urea (R01157, EC 3.5.3.11). Catalysed by agmatinase: speB (AAQM_0707).
(3) New starting compound: S-Adenosyl-L-methionine <=> S-Adenosylmethioninamine. Reaction R00178. No gene is listed for this step.
(4) S-Adenosylmethioninamine + Putrescine <=> Spermidine. S-Adenosylmethioninamine + Putrescine <=> 5'-Methylthioadenosine + Spermidine (R01920, EC 2.5.1.16). Catalysed by spermidine synthase: speE (AAQM_0103).

Reaction sequence 61 (genes listed for only part of it):
(1) Tetrahydrofolate <=> 5,10-Methylenetetrahydrofolate. 5,10-Methylenetetrahydrofolate + Glycine + H2O <=> Tetrahydrofolate + L-Serine (R00945, EC 2.1.2.1). Catalysed by glycine hydroxymethyltransferase: glyA2 (AAQM_1680), glyA3 (AAQM_1684), glyA1 (AAQM_1768).
(2) 5,10-Methylenetetrahydrofolate <=> 5,10-Methenyltetrahydrofolate. 5,10-Methylenetetrahydrofolate + NADP+ <=> 5,10-Methenyltetrahydrofolate + NADPH (R01220, EC 1.5.1.5). Catalysed by methylenetetrahydrofolate dehydrogenase (NADP+) / methenyltetrahydrofolate cyclohydrolase: folD (AAQM_1784).
(3) 5,10-Methenyltetrahydrofolate <=> 10-Formyltetrahydrofolate. 5,10-Methenyltetrahydrofolate + H2O <=> 10-Formyltetrahydrofolate + H+ (R01655, EC 3.5.4.9). Catalysed by methylenetetrahydrofolate dehydrogenase (NADP+) / methenyltetrahydrofolate cyclohydrolase: folD.
(4) 10-Formyltetrahydrofolate <=> Tetrahydrofolate. Reaction R00943. No gene is listed for this step.

Reaction sequence 62 (genes listed for only part of it):
(1) Sulfate <=> Adenylyl sulfate. ATP + Sulfate <=> Diphosphate + Adenylyl sulfate (R00529, EC 2.7.7.4). Catalysed by sulfate adenylyltransferase subunit 1: cysN (AAQM_2505); sulfate adenylyltransferase subunit 2: cysD (AAQM_2504).
(2) Adenylyl sulfate <=> 3'-Phosphoadenylyl sulfate. Reaction R00509. No gene is listed for this step.
(3) 3'-Phosphoadenylyl sulfate <=> Sulfite. Thioredoxin + 3'-Phosphoadenylyl sulfate <=> Thioredoxin disulfide + Sulfite + Adenosine 3',5'-bisphosphate (R02021, EC 1.8.4.8). Catalysed by phosphoadenosine phosphosulfate reductase: cysH (AAQM_2503).
(4) Sulfite <=> Hydrogen sulfide. Hydrogen sulfide + 6 Oxidized ferredoxin + 3 H2O <=> Sulfite + 6 Reduced ferredoxin + 6 H+ (R00859, EC 1.8.7.1). Catalysed by sulfite reductase (ferredoxin): nirA (AAQM_2189), cysI (AAQM_2506).

Reaction sequence 63 (genes listed for only part of it):
(1) Pyruvate <=> (R)-2-Methylmalate. Reaction R07399. No gene is listed for this step.
(2) (R)-2-Methylmalate <=> 2-Methylmaleate. (R)-2-Methylmalate <=> 2-Methylmaleate + H2O (R03896, EC 4.2.1.35). Catalysed by 3-isopropylmalate/(R)-2-methylmalate dehydratase large subunit: leuC; 3-isopropylmalate/(R)-2-methylmalate dehydratase small subunit: leuD.
(3) 2-Methylmaleate <=> D-erythro-3-Methylmalate. 2-Methylmaleate + H2O <=> D-erythro-3-Methylmalate (R03898, EC 4.2.1.35). Catalysed by 3-isopropylmalate/(R)-2-methylmalate dehydratase large subunit: leuC; 3-isopropylmalate/(R)-2-methylmalate dehydratase small subunit: leuD.
(4) D-erythro-3-Methylmalate <=> 2-Oxobutanoate. 2-Oxobutanoate + CO2 + NADH + H+ <=> D-erythro-3-Methylmalate + NAD+ (R00994, EC 1.1.1.85). Catalysed by 3-isopropylmalate dehydrogenase: leuB1, leuB2.

Reaction sequence 64 (genes listed for only part of it):
(1) 3-Phospho-D-glycerate <=> 3-Phosphonooxypyruvate. 3-Phospho-D-glycerate + NAD+ <=> 3-Phosphonooxypyruvate + NADH + H+ (R01513, EC 1.1.1.95). Catalysed by D-3-phosphoglycerate dehydrogenase / 2-oxoglutarate reductase: serA (AAQM_2232).
(2) 3-Phosphonooxypyruvate <=> O-Phospho-L-serine. Reaction R04173. No gene is listed for this step.
(3) O-Phospho-L-serine <=> L-Serine. O-Phospho-L-serine + H2O <=> L-Serine + Orthophosphate (R00582, EC 3.1.3.3). Catalysed by phosphoserine phosphatase: serB (AAQM_0288).

Reaction sequence 65 (genes listed for only part of it):
(1) alpha-D-Glucose <=> alpha-D-Glucose 6-phosphate. Reaction R01786 or R02189. No gene is listed for this step.
(2) alpha-D-Glucose 6-phosphate <=> D-Glucose 1-phosphate. D-Glucose 1-phosphate <=> alpha-D-Glucose 6-phosphate (R00959, EC 5.4.2.2). Catalysed by phosphomannomutase / phosphoglucomutase: AAQM_0856, AAQM_1928.
(3) D-Glucose 1-phosphate <=> UDP-glucose. UTP + D-Glucose 1-phosphate <=> Diphosphate + UDP-glucose (R00289, EC 2.7.7.9). Catalysed by UTP--glucose-1-phosphate uridylyltransferase: galU (AAQM_0855).

Reaction sequence 66 (genes listed for only part of it):
(1) Nitrate <=> Nitrite. Nitrite + Acceptor + H2O <=> Nitrate + Reduced acceptor (R00798, EC 1.7.99.-). Catalysed by nitrate reductase (cytochrome): napA (AAQM_0408); nitrate reductase (cytochrome), electron transfer subunit: napB (AAQM_0405). Alternatively: 2 Ferrocytochrome + Nitrate <=> 2 Ferricytochrome + Nitrite + H2O (R03071, EC 1.9.6.1). Catalysed by nitrate reductase (cytochrome): napA.
(2) Nitrite <=> Ammonia. Reaction R00787 or R05712. No gene is listed for this step.

Reaction sequence 67 (genes listed for only part of it):
(1) GMP <=> Guanosine. GMP + H2O <=> Guanosine + Orthophosphate (R01227, EC 3.1.3.5). Catalysed by 5'/3'-nucleotidase: umpG.
(2) Guanosine <=> Guanine. Guanosine + Orthophosphate <=> Guanine + alpha-D-Ribose 1-phosphate (R02147, EC 2.4.2.1). Catalysed by purine-nucleoside/S-methyl-5'-thioadenosine phosphorylase / adenosine deaminase: AAQM_1322; purine/pyrimidine-nucleoside phosphorylase: AAQM_0863, AAQM_1582.
(3) Guanine <=> Xanthine. Reaction R01676. No gene is listed for this step.
(4) Xanthine <=> Urate. Reaction R02103 or R02107. No gene is listed for this step.

Further reactions:
3-Hydroxypropionyl-CoA <=> Propenoyl-CoA. 3-Hydroxypropionyl-CoA <=> Propenoyl-CoA + H2O (R03045, EC 4.2.1.17). Catalysed by 3-hydroxyacyl-CoA dehydrogenase / enoyl-CoA hydratase / 3-hydroxybutyryl-CoA epimerase: fadJ.
Propenoyl-CoA <=> Propanoyl-CoA. Propanoyl-CoA + NADP+ <=> Propenoyl-CoA + NADPH + H+ (R00919, EC 1.3.1.-). Catalysed by acrylyl-CoA reductase (NADPH): AAQM_0025.
L-erythro-3-Methylmalyl-CoA <=> 2-Methylfumaryl-CoA. L-erythro-3-Methylmalyl-CoA <=> 2-Methylfumaryl-CoA + H2O (R05076, EC 4.2.1.148). Catalysed by 2-methylfumaryl-CoA hydratase: AAQM_2072.
7,9,12-Octaketide intermediate 3 <=> Octaketide bicyclic intermediate. 7,9,12-Octaketide intermediate 3 <=> Octaketide bicyclic intermediate + H2O (R09305, EC 4.-.-.-). Catalysed by cyclase: AAQM_0624.
3-Oxo-OPC8-CoA <=> OPC6-CoA. OPC6-CoA + Acetyl-CoA <=> CoA + 3-Oxo-OPC8-CoA (R07891, EC 2.3.1.16). Catalysed by acetyl-CoA acyltransferase: fadI.
3-Oxo-OPC6-CoA <=> OPC4-CoA. OPC4-CoA + Acetyl-CoA <=> CoA + 3-Oxo-OPC6-CoA (R07895, EC 2.3.1.16). Catalysed by acetyl-CoA acyltransferase: fadI.
3-Oxo-OPC4-CoA <=> (+)-7-Isojasmonic acid CoA. (+)-7-Isojasmonic acid CoA + Acetyl-CoA <=> CoA + 3-Oxo-OPC4-CoA (R07899, EC 2.3.1.16). Catalysed by acetyl-CoA acyltransferase: fadI.
2-Oxoglutarate <=> L-Glutamate. L-Glutamate + NADP+ + H2O <=> 2-Oxoglutarate + Ammonia + NADPH + H+ (R00248, EC 1.4.1.13, 1.4.1.4). Catalysed by glutamate dehydrogenase (NADP+): gdhA (AAQM_0342); glutamate synthase (NADPH) large chain: gltB (AAQM_1997); glutamate synthase (NADPH) small chain: AAQM_0022, gltD (AAQM_1996).
L-Glutamate <=> L-threo-3-Methylaspartate. L-threo-3-Methylaspartate <=> L-Glutamate (R00262, EC 5.4.99.1). Catalysed by methylaspartate mutase sigma subunit: gmuS (AAQM_1185); methylaspartate mutase epsilon subunit: gmuE (AAQM_1184).
D-Erythrose 4-phosphate + Glycerone phosphate <=> Sedoheptulose 1,7-bisphosphate. Sedoheptulose 1,7-bisphosphate <=> Glycerone phosphate + D-Erythrose 4-phosphate (R01829, EC 4.1.2.13). Catalysed by fructose-bisphosphate aldolase, class II: fbaA.
L-Methionine <=> S-Adenosyl-L-methionine. Orthophosphate + Diphosphate + S-Adenosyl-L-methionine <=> ATP + L-Methionine + H2O (R00177, EC 2.5.1.6). Catalysed by S-adenosylmethionine synthetase: metK (AAQM_0510).
5'-Methylthioadenosine <=> 5-Methylthio-D-ribose. 5'-Methylthioadenosine + H2O <=> Adenine + 5-Methylthio-D-ribose (R01401, EC 3.2.2.9). Catalysed by adenosylhomocysteine/aminodeoxyfutalosine nucleosidase: pfs.
5'-Methylthioadenosine <=> S-Methyl-5-thio-D-ribose 1-phosphate. 5'-Methylthioadenosine + Orthophosphate <=> Adenine + S-Methyl-5-thio-D-ribose 1-phosphate (R01402, EC 2.4.2.28). Catalysed by purine-nucleoside/S-methyl-5'-thioadenosine phosphorylase / adenosine deaminase: AAQM_1322.
Uroporphyrinogen III <=> Precorrin 2. 2 S-Adenosyl-L-methionine + Uroporphyrinogen III <=> 2 S-Adenosyl-L-homocysteine + Precorrin 2 (R03194, EC 2.1.1.107). Catalysed by uroporphyrin-III C-methyltransferase: cysG (AAQM_0415).
trans-Anhydromevalonate 5-phosphate <=> Isopentenyl phosphate. trans-Anhydromevalonate 5-phosphate <=> Isopentenyl phosphate + CO2 (R12895, EC 4.1.1.126). Catalysed by flavin prenyltransferase: ubiX (AAQM_1064).
L-2-Aminoadipate <=> 2-Oxoadipate. L-2-Aminoadipate + 2-Oxoglutarate <=> 2-Oxoadipate + L-Glutamate (R01939, EC 2.6.1.39). Catalysed by 2-aminoadipate transaminase: AAQM_2199.
alpha-D-Glucose 6-phosphate <=> beta-D-Glucose 6-phosphate (R02739, EC 5.3.1.9). Catalysed by glucose-6-phosphate isomerase: pgi.
2-Phosphoglycolate <=> Glycolate. 2-Phosphoglycolate + H2O <=> Glycolate + Orthophosphate (R01334, EC 3.1.3.18). Catalysed by phosphoglycolate phosphatase: AAQM_0157, AAQM_1353, gph (AAQM_2486).
Glycolate + Oxygen <=> Glyoxylate + Hydrogen peroxide (R00475, EC 1.1.3.15). Catalysed by glycolate dehydrogenase FAD-linked subunit: AAQM_2056; glycolate dehydrogenase iron-sulfur subunit: AAQM_1468.
Glyoxylate + L-Glutamate <=> 2-Oxoglutarate + Glycine. Glycine + 2-Oxoglutarate <=> Glyoxylate + L-Glutamate (R00372, EC 2.6.1.-). Catalysed by 2-aminoadipate transaminase: AAQM_2199.
Glyoxylate <=> Glycine. L-Alanine + Glyoxylate <=> Pyruvate + Glycine (R00369, EC 2.6.1.-). Catalysed by 2-aminoadipate transaminase: AAQM_2199.
Uridine <=> alpha-D-Ribose 1-phosphate. Uridine + Orthophosphate <=> Uracil + alpha-D-Ribose 1-phosphate (R01876, EC 2.4.2.2). Catalysed by purine/pyrimidine-nucleoside phosphorylase: AAQM_0863, AAQM_1582.
D-Ribulose 1-phosphate <=> Glycerone phosphate. D-Ribulose 1-phosphate <=> Glycerone phosphate + Glycolaldehyde (R12696, EC 4.1.2.17). Catalysed by L-fuculose-phosphate aldolase: AAQM_1175.
Demethylmenaquinol <=> Menaquinol. Demethylmenaquinol + S-Adenosyl-L-methionine <=> Menaquinol + S-Adenosyl-L-homocysteine (R09736, EC 2.1.1.163). Catalysed by demethylmenaquinone methyltransferase / 2-methoxy-6-polyprenyl-1,4-benzoquinol methylase: ubiE (AAQM_0485).
4-Hydroxybenzoate + all-trans-Polyprenyl diphosphate <=> 4-Hydroxy-3-polyprenylbenzoate. all-trans-Polyprenyl diphosphate + 4-Hydroxybenzoate <=> 4-Hydroxy-3-polyprenylbenzoate + Diphosphate (R05000, EC 2.5.1.39). Catalysed by 4-hydroxybenzoate polyprenyltransferase: ubiA (AAQM_0079).
4-Hydroxy-3-polyprenylbenzoate <=> 2-Polyprenylphenol. 2-Polyprenylphenol + CO2 <=> 4-Hydroxy-3-polyprenylbenzoate (R04985, EC 4.1.1.98). Catalysed by 4-hydroxy-3-polyprenylbenzoate decarboxylase: menA (AAQM_0386); flavin prenyltransferase: ubiX.
2-Methoxy-6-all-trans-polyprenyl-1,4-benzoquinol <=> 5-Methoxy-2-methyl-3-(all-trans-polyprenyl)benzene-1,4-diol. S-Adenosyl-L-methionine + 2-Methoxy-6-all-trans-polyprenyl-1,4-benzoquinol <=> S-Adenosyl-L-homocysteine + 5-Methoxy-2-methyl-3-(all-trans-polyprenyl)benzene-1,4-diol (R09737, EC 2.1.1.201). Catalysed by demethylmenaquinone methyltransferase / 2-methoxy-6-polyprenyl-1,4-benzoquinol methylase: ubiE.
5-Carboxy-2-pentenoyl-CoA <=> (3S)-3-Hydroxyadipyl-CoA. 5-Carboxy-2-pentenoyl-CoA + H2O <=> (3S)-3-Hydroxyadipyl-CoA (R06942, EC 4.2.1.17). Catalysed by 3-hydroxyacyl-CoA dehydrogenase / enoyl-CoA hydratase / 3-hydroxybutyryl-CoA epimerase: fadJ.
(3S)-3-Hydroxyadipyl-CoA <=> 3-Oxoadipyl-CoA. (3S)-3-Hydroxyadipyl-CoA + NAD+ <=> 3-Oxoadipyl-CoA + NADH + H+ (R06941, EC 1.1.1.35). Catalysed by 3-hydroxyacyl-CoA dehydrogenase / enoyl-CoA hydratase / 3-hydroxybutyryl-CoA epimerase: fadJ.
3-Oxoadipyl-CoA <=> Succinyl-CoA. Succinyl-CoA + Acetyl-CoA <=> CoA + 3-Oxoadipyl-CoA (R00829, EC 2.3.1.16). Catalysed by acetyl-CoA acyltransferase: fadI.

The pathway described above: Metabolic pathways - Arcobacter aquimarinus
KEGG pathway aaqi01100
